AGORA2 Escherichia coli KTE118: Vitamin B2 metabolism
Organism: Escherichia coli KTE118
16 reactions and 24 genes.

1. 3,4-Dihydroxy-2-butanone-4-phosphate synthase, EC 4.1.99.12
   D-ribulose 5-phosphate(2-) => 3,4-dihydroxy-2-butanone 4-phosphate + Formate + proton  (cytosol)
   Genes: 1182709.3.4291_6.peg

2. riboflavin synthase, EC 2.5.1.9
   4-(1-D-Ribitylamino)-5-aminouracil + 3,4-dihydroxy-2-butanone 4-phosphate => 6,7-Dimethyl-8-(1-D-ribityl)lumazine + 2 Water + hydrogenphosphate  (cytosol)
   Genes: 1182709.3.1386_8.peg

3. riboflavin synthase, EC 2.5.1.9
   2 6,7-Dimethyl-8-(1-D-ribityl)lumazine => 4-(1-D-Ribitylamino)-5-aminouracil + Riboflavin  (cytosol)
   Genes: 1182709.3.2618_10.peg

4. CTP:riboflavin 5-phosphotransferase
   CTP + Riboflavin <=> CDP + FMN + proton  (cytosol)
   Genes: WP_001298324.1

5. Acid Phosphatase (FMN), EC 3.1.3.2
   FMN + Water => hydrogenphosphate + Riboflavin  (cytosol)
   Genes: WP_000114251.1

6. Riboflavin Kinase, EC 2.7.1.26
   ATP + Riboflavin => ADP + FMN + proton  (cytosol)
   Genes: 1182709.3.1003_19_17.peg

7. FMN Adenylyltransferase, EC 2.7.7.2
   ATP + FMN + proton => Flavin adenine dinucleotide oxidized + Diphosphate  (cytosol)
   Genes: 1182709.3.1003_19_17.peg

8. FMN reductase, EC 1.5.1.29
   FMN + proton + Nicotinamide adenine dinucleotide - reduced => Reduced FMN + Nicotinamide adenine dinucleotide  (cytosol)
   Genes: WP_001179442.1 or WP_001028100.1 or A1Y5_RS15260

9. diaminohydroxyphosphoribosylaminopryrimidine deaminase (25drapp), EC 3.5.4.26
   2,5-Diamino-6-(ribosylamino)-4-(3H)-pyrimidinone 5-phosphate + Water + proton => 5-Amino-6-(5-phosphoribosylamino)uracil + Ammonium  (cytosol)
   Genes: 1182709.3.1385_2_5.peg

10. 5-amino-6-(5-phosphoribosylamino)uracil reductase, EC 1.1.1.193
   5-Amino-6-(5-phosphoribosylamino)uracil + proton + Nicotinamide adenine dinucleotide phosphate - reduced => 5-Amino-6-(5-phosphoribitylamino)uracil + Nicotinamide adenine dinucleotide phosphate  (cytosol)
   Genes: 1182709.3.1385_2_5.peg

11. pyrimidine phosphatase, EC 3.1.3.-
   5-Amino-6-(5-phosphoribitylamino)uracil + Water => 4-(1-D-Ribitylamino)-5-aminouracil + hydrogenphosphate  (cytosol)
   Genes: WP_001298457.1

12. Ferroxidase, EC 1.16.3.1
   4 Fe2+ + 4 proton + O2 => 4 Fe3+ + 2 Water  (cytosol)
   Genes: A1Y5_RS15885

13. GTP cyclohydrolase II, EC 3.5.4.25
   GTP + 3 Water => 2,5-Diamino-6-hydroxy-4-(5-phosphoribosylamino)-pyrimidine + Formate + 2 proton + Diphosphate  (cytosol)
   Genes: 1182709.3.2313.peg

14. diaminohydroxyphosphoribosylaminopyrimidine deaminase, EC 3.5.4.26
   2,5-Diamino-6-hydroxy-4-(5-phosphoribosylamino)-pyrimidine + Water + proton => 5-Amino-6-(5-phosphoribosylamino)uracil + Ammonium  (cytosol)
   Genes: (A1Y5_RS17590 and A1Y5_RS17590) or (A1Y5_RS05245 or WP_001296347.1)

15. GTP diphosphokinase, EC 2.7.6.5
   ATP + GTP => AMP + Guanosine 3-diphosphate 5-triphosphate + proton  (cytosol)
   Genes: A1Y5_RS05780 or A1Y5_RS00975 or WP_000226815.1

16. 5-Nucleotidase (dTMP), EC 3.1.3.35, 3.1.3.5, 3.1.3.89
   Water + NMN => hydrogenphosphate + N-Ribosylnicotinamide  (cytosol)
   Genes: (A1Y5_RS22425 or A1Y5_RS22415 or A1Y5_RS22430 or A1Y5_RS17265) or A1Y5_RS21735

Genes: WP_000114251.1, 1182709.3.1385_2_5.peg, 1182709.3.4291_6.peg, A1Y5_RS17590, A1Y5_RS05245, WP_001296347.1, A1Y5_RS15885, 1182709.3.1003_19_17.peg, WP_001179442.1, WP_001028100.1, A1Y5_RS15260, 1182709.3.2313.peg, A1Y5_RS05780, A1Y5_RS00975, WP_000226815.1, A1Y5_RS22425, A1Y5_RS22415, A1Y5_RS22430, A1Y5_RS17265, A1Y5_RS21735, WP_001298457.1, WP_001298324.1, 1182709.3.1386_8.peg, 1182709.3.2618_10.peg